# Pantothenate and CoA biosynthesis - Xanthomonas oryzae pv. oryzae PXO86
KEGG pathway xoy00770
Organism: Xanthomonas oryzae pv. oryzae PXO86 (Prokaryotes > Bacteria > other Gammaproteobacteria > Xanthomonas)
Projected from a reference pathway through KEGG orthologs, so not all of it need apply to this organism.
Class: Metabolism > Metabolism of cofactors and vitamins

Pantothenate biosynthesis, valine/L-aspartate => pantothenate (module M00119, complete in this genome)
(1) L-Valine <=> 3-Methyl-2-oxobutanoic acid. L-Valine + 2-Oxoglutarate <=> 3-Methyl-2-oxobutanoic acid + L-Glutamate (R01214, EC 2.6.1.42). Catalysed by branched-chain amino acid aminotransferase: AZ54_05570.
(2) 3-Methyl-2-oxobutanoic acid => 2-Dehydropantoate. 5,10-Methylenetetrahydrofolate + 3-Methyl-2-oxobutanoic acid + H2O <=> Tetrahydrofolate + 2-Dehydropantoate (R01226, EC 2.1.2.11). Catalysed by 3-methyl-2-oxobutanoate hydroxymethyltransferase: AZ54_13020.
(3) 2-Dehydropantoate <=> (R)-Pantoate. (R)-Pantoate + NADP+ <=> 2-Dehydropantoate + NADPH + H+ (R02472, EC 1.1.1.169). Catalysed by 2-dehydropantoate 2-reductase: AZ54_23240.
(4) New starting compound: L-Aspartate => beta-Alanine. L-Aspartate <=> beta-Alanine + CO2 (R00489, EC 4.1.1.11). Catalysed by aspartate 1-decarboxylase: AZ54_13010.
(5) (R)-Pantoate + beta-Alanine => Pantothenate. ATP + (R)-Pantoate + beta-Alanine <=> AMP + Diphosphate + Pantothenate (R02473, EC 6.3.2.1). Catalysed by pantoate--beta-alanine ligase: panC (AZ54_13015).

Coenzyme A biosynthesis, pantothenate => CoA (module M00120, complete in this genome)
(1) Pantothenate => D-4'-Phosphopantothenate. ATP + Pantothenate <=> ADP + D-4'-Phosphopantothenate (R03018, EC 2.7.1.33). Catalysed by type III pantothenate kinase: AZ54_22970.
(2) D-4'-Phosphopantothenate => (R)-4'-Phosphopantothenoyl-L-cysteine. CTP + D-4'-Phosphopantothenate + L-Cysteine <=> CMP + Diphosphate + (R)-4'-Phosphopantothenoyl-L-cysteine (R04231, EC 6.3.2.5). Catalysed by phosphopantothenoylcysteine decarboxylase / phosphopantothenate---cysteine ligase: AZ54_22580.
(3) (R)-4'-Phosphopantothenoyl-L-cysteine => Pantetheine 4'-phosphate. (R)-4'-Phosphopantothenoyl-L-cysteine <=> Pantetheine 4'-phosphate + CO2 (R03269, EC 4.1.1.36). Catalysed by phosphopantothenoylcysteine decarboxylase / phosphopantothenate---cysteine ligase: AZ54_22580.
(4) Pantetheine 4'-phosphate <=> Dephospho-CoA. ATP + Pantetheine 4'-phosphate <=> Diphosphate + Dephospho-CoA (R03035, EC 2.7.7.3). Catalysed by pantetheine-phosphate adenylyltransferase: AZ54_13800.
(5) Dephospho-CoA => CoA. ATP + Dephospho-CoA <=> ADP + CoA (R00130, EC 2.7.1.24). Catalysed by dephospho-CoA kinase: AZ54_16530.

Further reactions
* 3-Aminopropanal => beta-Alanine. 3-Aminopropanal + NAD+ + H2O <=> beta-Alanine + NADH + H+ (R00904, EC 1.2.1.3). Catalysed by aldehyde dehydrogenase (NAD+): AZ54_05250.
* Pantetheine 4'-phosphate <=> Dephospho-CoA. Dephospho-CoA + H2O <=> Pantetheine 4'-phosphate + AMP (R03036, EC 3.6.1.9). Catalysed by nucleoside triphosphate diphosphatase: AZ54_15560.
* CoA + Apo-[acyl-carrier protein] => Acyl-carrier protein + Adenosine 3',5'-bisphosphate. CoA + Apo-[acyl-carrier protein] <=> Adenosine 3',5'-bisphosphate + Acyl-carrier protein (R01625, EC 2.7.8.-). Catalysed by 4'-phosphopantetheinyl transferase: AZ54_24010.
* Pyruvate => (S)-2-Acetolactate. (S)-2-Acetolactate + CO2 <=> 2 Pyruvate (R00226, EC 2.2.1.6). Catalysed by acetolactate synthase I/II/III large subunit: AZ54_20100; acetolactate synthase II small subunit: AZ54_20105.
* (S)-2-Acetolactate => (R)-2,3-Dihydroxy-3-methylbutanoate. (R)-2,3-Dihydroxy-3-methylbutanoate + NADP+ <=> (S)-2-Acetolactate + NADPH + H+ (R04439, EC 1.1.1.86). Catalysed by ketol-acid reductoisomerase: AZ54_20095.
* (R)-2,3-Dihydroxy-3-methylbutanoate => 3-Methyl-2-oxobutanoic acid. (R)-2,3-Dihydroxy-3-methylbutanoate <=> 3-Methyl-2-oxobutanoic acid + H2O (R04441, EC 4.2.1.9). Catalysed by dihydroxy-acid dehydratase: AZ54_02815.
* Pantetheine => Pantetheine 4'-phosphate. ATP + Pantetheine <=> ADP + Pantetheine 4'-phosphate (R02971, EC 2.7.1.33). Catalysed by type III pantothenate kinase: AZ54_22970.
* N-((R)-Pantothenoyl)-L-cysteine => (R)-4'-Phosphopantothenoyl-L-cysteine. ATP + N-((R)-Pantothenoyl)-L-cysteine <=> ADP + (R)-4'-Phosphopantothenoyl-L-cysteine (R04391, EC 2.7.1.33). Catalysed by type III pantothenate kinase: AZ54_22970.

Modules complete in this genome
* Valine/isoleucine biosynthesis, pyruvate => valine / 2-oxobutanoate => isoleucine (M00019)
* Pantothenate biosynthesis, valine/L-aspartate => pantothenate (M00119)
* Coenzyme A biosynthesis, pantothenate => CoA (M00120)
